Thiamine metabolism - Sphingomonas sp. R1
KEGG pathway sprr00730
Organism: Sphingomonas sp. R1 (Prokaryotes > Bacteria > Alphaproteobacteria > Sphingomonas)
Projected from a reference pathway through KEGG orthologs, so not all of it need apply to this organism.
Only part of this genome's gene assignments is listed here.
Class: Metabolism > Metabolism of cofactors and vitamins

Thiamine biosynthesis, archaea, AIR (+ NAD+) => TMP/TPP (module M00896, partly present):
(1) Glycine + NAD+ => ADP-5-ethyl-4-methylthiazole-2-carboxylate. Reaction R12026.
(2) ADP-5-ethyl-4-methylthiazole-2-carboxylate => 2-(2-Carboxy-4-methylthiazol-5-yl)ethyl phosphate. Reaction R10711.
(3) New starting compound: Aminoimidazole ribotide => 4-Amino-2-methyl-5-(phosphooxymethyl)pyrimidine. Aminoimidazole ribotide + S-Adenosyl-L-methionine <=> 4-Amino-2-methyl-5-(phosphooxymethyl)pyrimidine + 5'-Deoxyadenosine + L-Methionine + Formate + CO (R03472, EC 4.1.99.17). Catalysed by phosphomethylpyrimidine synthase: thiC (OIM94_12795).
(4) 4-Amino-2-methyl-5-(phosphooxymethyl)pyrimidine => 4-Amino-5-hydroxymethyl-2-methylpyrimidine diphosphate. ATP + 4-Amino-2-methyl-5-(phosphooxymethyl)pyrimidine <=> ADP + 4-Amino-5-hydroxymethyl-2-methylpyrimidine diphosphate (R04509, EC 2.7.4.7). Catalysed by hydroxymethylpyrimidine/phosphomethylpyrimidine kinase: thiD (OIM94_14070).
(5) 4-Amino-5-hydroxymethyl-2-methylpyrimidine diphosphate + 2-(2-Carboxy-4-methylthiazol-5-yl)ethyl phosphate => Thiamin monophosphate. Reaction R10712.
(6) Thiamin monophosphate => Thiamin diphosphate. ATP + Thiamin monophosphate <=> ADP + Thiamin diphosphate (R00617, EC 2.7.4.16). Catalysed by thiamine-monophosphate kinase: thiL (OIM94_16210).

Further reactions:
- 4-Amino-5-hydroxymethyl-2-methylpyrimidine => 4-Amino-2-methyl-5-(phosphooxymethyl)pyrimidine. ATP + 4-Amino-5-hydroxymethyl-2-methylpyrimidine <=> ADP + 4-Amino-2-methyl-5-(phosphooxymethyl)pyrimidine (R03471, EC 2.7.1.49). Catalysed by hydroxymethylpyrimidine/phosphomethylpyrimidine kinase: thiD.
- Thiamin diphosphate => Thiamin triphosphate. Thiamin diphosphate + ADP <=> Thiamin triphosphate + AMP (R11319, EC 2.7.4.3). Catalysed by adenylate kinase: OIM94_16930.
- D-Glyceraldehyde 3-phosphate + Pyruvate => 1-Deoxy-D-xylulose 5-phosphate. Pyruvate + D-Glyceraldehyde 3-phosphate <=> 1-Deoxy-D-xylulose 5-phosphate + CO2 (R05636, EC 2.2.1.7). Catalysed by 1-deoxy-D-xylulose-5-phosphate synthase: dxs (OIM94_17870).
